De Novo Triacylglycerol Biosynthesis TG(20:4(5Z,8Z,11Z,14Z)/24:0/18:3(9Z,12Z,15Z)) (SMP0024780, PW025655)

Organism: Homo sapiens
Category: Metabolic

Summary:
A triglyceride (TG, triacylglycerol, TAG, or triacylglyceride) is an ester derived from glycerol and three fatty acids. Triglycerides are the main constituents of body fat in humans and other animals, as well as vegetable fat. They are also present in the blood to enable the bidirectional transference of adipose fat and blood glucose from the liver, and are a major component of human skin oils. (Wikipedia) De novo biosynthesis of triglycerides is also known as the phosphatidic acid pathway, and it is mainly associated with the liver and adipose tissue. All membrane-localized enzymes are coloured dark green in the image. First, dihydroxyacetone phosphate (or glycerone phosphate) from glycolysis is used by the cytosolic enzyme glycerol-3-phosphate dehydrogenase [NAD(+)] to synthesize sn-glycerol 3-phosphate. Second, the mitochondrial outer membrane enzyme glycerol-3-phosphate acyltransferase esterifies an acyl-group to the sn-1 position of sn-glycerol 3-phosphate to form 1-acyl-sn-glycerol 3-phosphate (lysophosphatidic acid or LPA). The next three steps are localized to the endoplasmic reticulum membrane. The enzyme 1-acyl-sn-glycerol-3-phosphate acyltransferase converts LPA into phosphatidic acid (1,2-diacyl-sn-glycerol 3-phosphate) by esterifying an acyl-group to the sn-2 position of the glycerol backbone. Next, magnesium-dependent phosphatidate phosphatase catalyzes the conversion of phosphatidic acid into diacylglycerol. Last, the enzyme diacylglycerol O-acyltransferase synthesizes triacylglycerol from diacylglycerol and a fatty acyl-CoA.

Reactions:
1. NADH + Dihydroxyacetone phosphate + Hydrogen Ion => NAD + Glycerol 3-phosphate; catalysed by Glycerol-3-phosphate dehydrogenase [NAD(+)], cytoplasmic (GPD1)
2. Arachidonyl-CoA + Glycerol 3-phosphate => Coenzyme A + LPA(20:4(5Z,8Z,11Z,14Z)/0:0); catalysed by Glycerol-3-phosphate acyltransferase 1, mitochondrial (GPAM)
3. Tetracosanoyl-CoA + LPA(20:4(5Z,8Z,11Z,14Z)/0:0) => Coenzyme A + PA(20:4(5Z,8Z,11Z,14Z)/24:0); catalysed by 1-acyl-sn-glycerol-3-phosphate acyltransferase alpha (AGPAT1)
4. Water + PA(20:4(5Z,8Z,11Z,14Z)/24:0) => DG(20:4(5Z,8Z,11Z,14Z)/24:0/0:0) + Phosphate; catalysed by Phosphatidate phosphatase LPIN1 (LPIN1)
5. alpha-Linolenoyl-CoA + DG(20:4(5Z,8Z,11Z,14Z)/24:0/0:0) => Coenzyme A + TG(20:4(5Z,8Z,11Z,14Z)/24:0/18:3(9Z,12Z,15Z)); catalysed by Diacylglycerol O-acyltransferase 1 (DGAT1)

Linked pathways:
Glycolysis via Dihydroxyacetone phosphate

Proteins:
Glycerol-3-phosphate acyltransferase 1, mitochondrial (GPAM, Q9HCL2); Glycerol-3-phosphate dehydrogenase [NAD(+)], cytoplasmic (GPD1, P21695); 1-acyl-sn-glycerol-3-phosphate acyltransferase alpha (AGPAT1, Q99943); Diacylglycerol O-acyltransferase 1 (DGAT1, O75907); Phosphatidate phosphatase LPIN1 (LPIN1, Q14693)

Metabolites:
Arachidonyl-CoA; Coenzyme A; DG(20:4(5Z,8Z,11Z,14Z)/24:0/0:0); Dihydroxyacetone phosphate; Glycerol 3-phosphate; Hydrogen Ion; LPA(20:4(5Z,8Z,11Z,14Z)/0:0); NAD; NADH; PA(20:4(5Z,8Z,11Z,14Z)/24:0); Phosphate; TG(20:4(5Z,8Z,11Z,14Z)/24:0/18:3(9Z,12Z,15Z)); Tetracosanoyl-CoA; Water; alpha-Linolenoyl-CoA

References:
PMID 18238778, PMID 21873652, PMID 16214399, PMID 8944226, PMID 24549054, PMID 7772607, PMID 14702039, PMID 17974005